P2_A5 (Mvgnu/glyclact): Membrane Lipid Metabolism
Organism: an organism or community that the file does not name
5 reactions and 10 genes.
The model file names no subsystems; reactions are grouped by the subsystem or pathway that their identifiers have in BiGG, VMH, KEGG or MetaCyc, so a group may be only a fragment of its pathway.

- 2 Acetyl-CoA ⇌ Acetoacetyl-CoA + Coenzyme A in the cytosol. Acetyl-CoA C-acetyltransferase (EC 2.3.1.9), no gene assigned.
- Acetyl-CoA + ATP + Bicarbonate → ADP + H+ + Malonyl CoA + Phosphate in the cytosol. Acetyl-CoA carboxylase (EC 6.4.1.2), encoded by AIJAFFKC_00253 or AIJAFFKC_00254 or AIJAFFKC_01703 or AIJAFFKC_02634 or AIJAFFKC_02635 or (AIJAFFKC_00254 and AIJAFFKC_02635) or (AIJAFFKC_00254 and AIJAFFKC_02636) or (AIJAFFKC_01703 and AIJAFFKC_02634) or (AIJAFFKC_00254 and AIJAFFKC_00256 and AIJAFFKC_02635) or (AIJAFFKC_00254 and AIJAFFKC_01703 and AIJAFFKC_02635) or (AIJAFFKC_00252 and AIJAFFKC_00253 and AIJAFFKC_00254 and AIJAFFKC_00256) or (AIJAFFKC_00252 and AIJAFFKC_00253 and AIJAFFKC_00254 and AIJAFFKC_00256 and AIJAFFKC_01727).
- Acyl carrier protein + Malonyl CoA ⇌ Coenzyme A + Malonyl-[acyl-carrier protein] in the cytosol. Malonyl-CoA-ACP transacylase (EC 2.3.1.-, 2.3.1.0, 2.3.1.39, 2.3.1.85, 2.3.1.86), encoded by AIJAFFKC_00260.
- Flavin adenine dinucleotide oxidized + Tetradecanoyl-CoA (n-C14:0CoA) ⇌ Flavin adenine dinucleotide reduced + Trans-Tetradec-2-enoyl-CoA in the cytosol. Acyl-CoA dehydrogenase (tetradecanoyl-CoA) (EC 1.3.3.6, 1.3.8.7, 1.3.8.8, 1.3.8.9, 1.3.99.-, 1.3.99.3), no gene assigned.
- Tetradecenoyl-CoA (n-C14:1CoA) ⇌ Trans-Tetradec-2-enoyl-CoA in the cytosol. 3-cis-2-trans-enoyl-CoA isomerase (EC 5.3.3.8), no gene assigned.

Genes: AIJAFFKC_00253, AIJAFFKC_00254, AIJAFFKC_01703, AIJAFFKC_02634, AIJAFFKC_02635, AIJAFFKC_02636, AIJAFFKC_00256, AIJAFFKC_00252, AIJAFFKC_01727, AIJAFFKC_00260